One subsystem of gapfilled_cpd00015_c0 (C-CoMP-STC/GEM-mit1002), a genome-scale metabolic model of an organism or community that the file does not name: 12 reactions and 12 genes.
The model file names no subsystems; reactions are grouped by the subsystem or pathway that their identifiers have in BiGG, VMH, KEGG or MetaCyc, so a group may be only a fragment of its pathway.

reaction | equation | compartment | EC | gene rule | PMID
(S)-malate:NAD+ oxidoreductase | NAD + L-Malate ⇌ NADH + Oxaloacetate + H+ | cytosol | 1.1.1.299, 1.1.1.37 | 3380 | -
acetyl-CoA:oxaloacetate C-acetyltransferase (thioester-hydrolysing) | H2O + Acetyl-CoA + Oxaloacetate → CoA + H+ + Citrate | cytosol | 2.3.3.1, 2.3.3.16, 2.3.3.3 | 1864 | -
citrate hydro-lyase (cis-aconitate-forming) | Citrate ⇌ H2O + cis-Aconitate | cytosol | 4.2.1.3, 4.2.1.4 | 747 or 754 or 362 | -
isocitrate hydro-lyase (cis-aconitate-forming) | Isocitrate ⇌ H2O + cis-Aconitate | cytosol | 4.2.1.3 | 747 or 754 or 362 | -
Succinate:CoA ligase (ADP-forming) | ATP + CoA + Succinate → ADP + Phosphate + Succinyl-CoA | cytosol | 6.2.1.5 | 1872 and 1871 | -
succinyl-CoA:enzyme N6-(dihydrolipoyl)lysine S-succinyltransferase | Succinyl-CoA + Dihydrolipoamide ⇌ CoA + S-Succinyldihydrolipoamide | cytosol | 2.3.1.61 | 1870 | -
3-Carboxy-1-hydroxypropyl-ThPP:lipoamde | Lipoamide + 3-Carboxy-1-hydroxypropyl-ThPP ⇌ TPP + S-Succinyldihydrolipoamide | cytosol | 1.2.4.2 | 1869 | -
2-Oxoglutarate:Thiamin diphosphate 2-oxidoreductase(decarboxylating | 2-Oxoglutarate + TPP + H+ → CO2 + 3-Carboxy-1-hydroxypropyl-ThPP | cytosol | 1.2.4.2 | 1869 | -
(S)-malate hydro-lyase (fumarate-forming) | L-Malate ⇌ H2O + Fumarate | cytosol | 4.2.1.2 | 1930 or 3061 | -
Isocitrate:NADP+ oxidoreductase (decarboxylating) | NADP + Isocitrate ⇌ NADPH + H+ + Oxalosuccinate | cytosol | 1.1.1.42 | 1754 | -
oxalosuccinate carboxy-lyase (2-oxoglutarate-forming) | H+ + Oxalosuccinate → CO2 + 2-Oxoglutarate | cytosol | 1.1.1.42, 4.1.1.- | 1754 | -
Isocitrate:NAD+ oxidoreductase (decarboxylating) | NAD + Isocitrate → NADH + CO2 + 2-Oxoglutarate | cytosol | 1.1.1.286, 1.1.1.41 | - | -

Genes: 1754, 1869, 1870, 3380, 1872, 1871, 1930, 3061, 747, 754, 362, 1864

Subsystem: Citrate cycle (TCA cycle)